Pathway: Fatty acid degradation - Dietzia sp. oral taxon 368
KEGG pathway dit00071
Organism: Dietzia sp. oral taxon 368 (Prokaryotes > Bacteria > Actinomycetota > Dietzia)
The steps and any description are KEGG's general ones. This genome's genes are matched to them by orthology.
Class: Metabolism > Lipid metabolism

## beta-Oxidation (module M00087, complete in this genome)
1. Palmitoyl-CoA => trans-Hexadec-2-enoyl-CoA. Palmitoyl-CoA + FAD <=> trans-Hexadec-2-enoyl-CoA + FADH2 (R01279, EC 1.3.3.6, 1.3.8.7, 1.3.8.8). Catalysed by acyl-CoA oxidase: C3V38_08515; acyl-CoA dehydrogenase: C3V38_08720, C3V38_04390, C3V38_00370, C3V38_01715, C3V38_06070, C3V38_10915, C3V38_08715, C3V38_04515; long-chain-acyl-CoA dehydrogenase: C3V38_10900, C3V38_11985.
2. trans-Hexadec-2-enoyl-CoA <=> (S)-3-Hydroxyhexadecanoyl-CoA. (S)-3-Hydroxyhexadecanoyl-CoA <=> trans-Hexadec-2-enoyl-CoA + H2O (R04738, EC 4.2.1.17). Catalysed by enoyl-CoA hydratase: C3V38_09860; 3-hydroxyacyl-CoA dehydrogenase / enoyl-CoA hydratase / 3-hydroxybutyryl-CoA epimerase: C3V38_09955.
3. (S)-3-Hydroxyhexadecanoyl-CoA <=> 3-Oxopalmitoyl-CoA. (S)-3-Hydroxyhexadecanoyl-CoA + NAD+ <=> 3-Oxopalmitoyl-CoA + NADH + H+ (R04737, EC 1.1.1.35). Catalysed by 3-hydroxyacyl-CoA dehydrogenase: C3V38_08225; 3-hydroxyacyl-CoA dehydrogenase / enoyl-CoA hydratase / 3-hydroxybutyryl-CoA epimerase: C3V38_09955.
4. 3-Oxopalmitoyl-CoA <=> Tetradecanoyl-CoA + Acetyl-CoA. Tetradecanoyl-CoA + Acetyl-CoA <=> CoA + 3-Oxopalmitoyl-CoA (R03991, EC 2.3.1.16). Catalysed by acetyl-CoA acyltransferase: C3V38_00365.
5. Tetradecanoyl-CoA => trans-Tetradec-2-enoyl-CoA. Tetradecanoyl-CoA + FAD <=> trans-Tetradec-2-enoyl-CoA + FADH2 (R03990, EC 1.3.3.6, 1.3.8.7, 1.3.8.8). Catalysed by acyl-CoA oxidase: C3V38_08515; acyl-CoA dehydrogenase: C3V38_08720, C3V38_04390, C3V38_00370, C3V38_01715, C3V38_06070, C3V38_10915, C3V38_08715, C3V38_04515; long-chain-acyl-CoA dehydrogenase: C3V38_10900, C3V38_11985.
6. trans-Tetradec-2-enoyl-CoA <=> (S)-3-Hydroxytetradecanoyl-CoA. (S)-3-Hydroxytetradecanoyl-CoA <=> trans-Tetradec-2-enoyl-CoA + H2O (R04740, EC 4.2.1.17). Catalysed by enoyl-CoA hydratase: C3V38_09860; 3-hydroxyacyl-CoA dehydrogenase / enoyl-CoA hydratase / 3-hydroxybutyryl-CoA epimerase: C3V38_09955.
7. (S)-3-Hydroxytetradecanoyl-CoA <=> 3-Oxotetradecanoyl-CoA. (S)-3-Hydroxytetradecanoyl-CoA + NAD+ <=> 3-Oxotetradecanoyl-CoA + NADH (R04739, EC 1.1.1.35). Catalysed by 3-hydroxyacyl-CoA dehydrogenase: C3V38_08225; 3-hydroxyacyl-CoA dehydrogenase / enoyl-CoA hydratase / 3-hydroxybutyryl-CoA epimerase: C3V38_09955.
8. 3-Oxotetradecanoyl-CoA <=> Lauroyl-CoA + Acetyl-CoA. Lauroyl-CoA + Acetyl-CoA <=> CoA + 3-Oxotetradecanoyl-CoA (R03858, EC 2.3.1.16). Catalysed by acetyl-CoA acyltransferase: C3V38_00365.
9. Lauroyl-CoA => 2-trans-Dodecenoyl-CoA. Lauroyl-CoA + FAD <=> 2-trans-Dodecenoyl-CoA + FADH2 (R03857, EC 1.3.3.6, 1.3.8.7, 1.3.8.8). Catalysed by acyl-CoA oxidase: C3V38_08515; acyl-CoA dehydrogenase: C3V38_08720, C3V38_04390, C3V38_00370, C3V38_01715, C3V38_06070, C3V38_10915, C3V38_08715, C3V38_04515; long-chain-acyl-CoA dehydrogenase: C3V38_10900, C3V38_11985.
10. 2-trans-Dodecenoyl-CoA <=> (S)-3-Hydroxydodecanoyl-CoA. (S)-3-Hydroxydodecanoyl-CoA <=> 2-trans-Dodecenoyl-CoA + H2O (R04170, EC 4.2.1.17). Catalysed by enoyl-CoA hydratase: C3V38_09860; 3-hydroxyacyl-CoA dehydrogenase / enoyl-CoA hydratase / 3-hydroxybutyryl-CoA epimerase: C3V38_09955.
11. (S)-3-Hydroxydodecanoyl-CoA <=> 3-Oxododecanoyl-CoA. (S)-3-Hydroxydodecanoyl-CoA + NAD+ <=> 3-Oxododecanoyl-CoA + NADH + H+ (R04741, EC 1.1.1.35). Catalysed by 3-hydroxyacyl-CoA dehydrogenase: C3V38_08225; 3-hydroxyacyl-CoA dehydrogenase / enoyl-CoA hydratase / 3-hydroxybutyryl-CoA epimerase: C3V38_09955.
12. 3-Oxododecanoyl-CoA <=> Decanoyl-CoA + Acetyl-CoA. Decanoyl-CoA + Acetyl-CoA <=> CoA + 3-Oxododecanoyl-CoA (R04742, EC 2.3.1.16). Catalysed by acetyl-CoA acyltransferase: C3V38_00365.
13. Decanoyl-CoA => trans-Dec-2-enoyl-CoA. Decanoyl-CoA + FAD <=> trans-Dec-2-enoyl-CoA + FADH2 (R04754, EC 1.3.3.6, 1.3.8.7, 1.3.8.8). Catalysed by acyl-CoA oxidase: C3V38_08515; acyl-CoA dehydrogenase: C3V38_08720, C3V38_04390, C3V38_00370, C3V38_01715, C3V38_06070, C3V38_10915, C3V38_08715, C3V38_04515; long-chain-acyl-CoA dehydrogenase: C3V38_10900, C3V38_11985.
14. trans-Dec-2-enoyl-CoA <=> (S)-Hydroxydecanoyl-CoA. (S)-Hydroxydecanoyl-CoA <=> trans-Dec-2-enoyl-CoA + H2O (R04744, EC 4.2.1.17). Catalysed by enoyl-CoA hydratase: C3V38_09860; 3-hydroxyacyl-CoA dehydrogenase / enoyl-CoA hydratase / 3-hydroxybutyryl-CoA epimerase: C3V38_09955.
15. (S)-Hydroxydecanoyl-CoA <=> 3-Oxodecanoyl-CoA. (S)-Hydroxydecanoyl-CoA + NAD+ <=> 3-Oxodecanoyl-CoA + NADH + H+ (R04743, EC 1.1.1.35). Catalysed by 3-hydroxyacyl-CoA dehydrogenase: C3V38_08225.
16. 3-Oxodecanoyl-CoA <=> Octanoyl-CoA + Acetyl-CoA. Octanoyl-CoA + Acetyl-CoA <=> CoA + 3-Oxodecanoyl-CoA (R03778, EC 2.3.1.16). Catalysed by acetyl-CoA acyltransferase: C3V38_00365.
17. Octanoyl-CoA => trans-Oct-2-enoyl-CoA. Octanoyl-CoA + FAD <=> trans-Oct-2-enoyl-CoA + FADH2 (R03777, EC 1.3.3.6, 1.3.8.7, 1.3.8.8). Catalysed by acyl-CoA oxidase: C3V38_08515; acyl-CoA dehydrogenase: C3V38_08720, C3V38_04390, C3V38_00370, C3V38_01715, C3V38_06070, C3V38_10915, C3V38_08715, C3V38_04515; long-chain-acyl-CoA dehydrogenase: C3V38_10900, C3V38_11985.
18. trans-Oct-2-enoyl-CoA <=> (S)-3-Hydroxyoctanoyl-CoA. (S)-3-Hydroxyoctanoyl-CoA <=> trans-Oct-2-enoyl-CoA + H2O (R04746, EC 4.2.1.17). Catalysed by enoyl-CoA hydratase: C3V38_09860; 3-hydroxyacyl-CoA dehydrogenase / enoyl-CoA hydratase / 3-hydroxybutyryl-CoA epimerase: C3V38_09955.
19. (S)-3-Hydroxyoctanoyl-CoA <=> 3-Oxooctanoyl-CoA. (S)-3-Hydroxyoctanoyl-CoA + NAD+ <=> 3-Oxooctanoyl-CoA + NADH + H+ (R04745, EC 1.1.1.35). Catalysed by 3-hydroxyacyl-CoA dehydrogenase: C3V38_08225; 3-hydroxyacyl-CoA dehydrogenase / enoyl-CoA hydratase / 3-hydroxybutyryl-CoA epimerase: C3V38_09955.
20. 3-Oxooctanoyl-CoA <=> Hexanoyl-CoA + Acetyl-CoA. Hexanoyl-CoA + Acetyl-CoA <=> CoA + 3-Oxooctanoyl-CoA (R04747, EC 2.3.1.16). Catalysed by acetyl-CoA acyltransferase: C3V38_00365.
21. Hexanoyl-CoA => trans-Hex-2-enoyl-CoA. Hexanoyl-CoA + FAD <=> trans-Hex-2-enoyl-CoA + FADH2 (R04751, EC 1.3.3.6, 1.3.8.7, 1.3.8.8). Catalysed by acyl-CoA oxidase: C3V38_08515; acyl-CoA dehydrogenase: C3V38_08720, C3V38_04390, C3V38_00370, C3V38_01715, C3V38_06070, C3V38_10915, C3V38_08715, C3V38_04515; long-chain-acyl-CoA dehydrogenase: C3V38_10900, C3V38_11985.
22. trans-Hex-2-enoyl-CoA <=> (S)-Hydroxyhexanoyl-CoA. (S)-Hydroxyhexanoyl-CoA <=> trans-Hex-2-enoyl-CoA + H2O (R04749, EC 4.2.1.17). Catalysed by enoyl-CoA hydratase: C3V38_09860; 3-hydroxyacyl-CoA dehydrogenase / enoyl-CoA hydratase / 3-hydroxybutyryl-CoA epimerase: C3V38_09955.
23. (S)-Hydroxyhexanoyl-CoA <=> 3-Oxohexanoyl-CoA. (S)-Hydroxyhexanoyl-CoA + NAD+ <=> 3-Oxohexanoyl-CoA + NADH + H+ (R04748, EC 1.1.1.35). Catalysed by 3-hydroxyacyl-CoA dehydrogenase: C3V38_08225; 3-hydroxyacyl-CoA dehydrogenase / enoyl-CoA hydratase / 3-hydroxybutyryl-CoA epimerase: C3V38_09955.
24. 3-Oxohexanoyl-CoA <=> Butanoyl-CoA + Acetyl-CoA. Acetyl-CoA + Butanoyl-CoA <=> CoA + 3-Oxohexanoyl-CoA (R01177, EC 2.3.1.16, 2.3.1.9). Catalysed by acetyl-CoA C-acetyltransferase: C3V38_09345, C3V38_09405, C3V38_09425, C3V38_15460, C3V38_00490, C3V38_03935, C3V38_09950; acetyl-CoA acyltransferase: C3V38_00365.
25. Butanoyl-CoA => Crotonoyl-CoA. Butanoyl-CoA + FAD <=> FADH2 + Crotonoyl-CoA (R01175, EC 1.3.3.6, 1.3.8.7). Catalysed by acyl-CoA oxidase: C3V38_08515; acyl-CoA dehydrogenase: C3V38_08720, C3V38_04390, C3V38_00370, C3V38_01715, C3V38_06070, C3V38_10915, C3V38_08715, C3V38_04515.
26. Crotonoyl-CoA <=> (S)-3-Hydroxybutanoyl-CoA. (S)-3-Hydroxybutanoyl-CoA <=> Crotonoyl-CoA + H2O (R03026, EC 4.2.1.17). Catalysed by enoyl-CoA hydratase: C3V38_09860; 3-hydroxyacyl-CoA dehydrogenase / enoyl-CoA hydratase / 3-hydroxybutyryl-CoA epimerase: C3V38_09955.
27. (S)-3-Hydroxybutanoyl-CoA <=> Acetoacetyl-CoA. (S)-3-Hydroxybutanoyl-CoA + NAD+ <=> Acetoacetyl-CoA + NADH + H+ (R01975, EC 1.1.1.35). Catalysed by 3-hydroxyacyl-CoA dehydrogenase: C3V38_08225; 3-hydroxyacyl-CoA dehydrogenase / enoyl-CoA hydratase / 3-hydroxybutyryl-CoA epimerase: C3V38_09955.
28. Acetoacetyl-CoA <=> Acetyl-CoA. 2 Acetyl-CoA <=> CoA + Acetoacetyl-CoA (R00238, EC 2.3.1.16, 2.3.1.9). Catalysed by acetyl-CoA C-acetyltransferase: C3V38_09345, C3V38_09405, C3V38_09425, C3V38_15460, C3V38_00490, C3V38_03935, C3V38_09950; acetyl-CoA acyltransferase: C3V38_00365.

## Further reactions
  Hexadecanoic acid <=> Palmitoyl-CoA. ATP + Hexadecanoic acid + CoA <=> AMP + Palmitoyl-CoA + Diphosphate (R01280, EC 6.2.1.3). Catalysed by long-chain-fatty-acid---CoA ligase: C3V38_00390, C3V38_09450, C3V38_07325, C3V38_07330, C3V38_03175, C3V38_12055.
  (S)-3-Hydroxybutanoyl-CoA <=> (R)-3-Hydroxybutanoyl-CoA (R03276, EC 5.1.2.3). Catalysed by 3-hydroxyacyl-CoA dehydrogenase / enoyl-CoA hydratase / 3-hydroxybutyryl-CoA epimerase: C3V38_09955.
  Aldehyde <=> Fatty acid. Aldehyde + NAD+ + H2O <=> Fatty acid + NADH + H+ (R00631, EC 1.2.1.3). Catalysed by aldehyde dehydrogenase (NAD+): C3V38_04240.
  Fatty acid => omega-Hydroxy fatty acid. Fatty acid + Oxygen + 2 Reduced rubredoxin + 2 H+ <=> omega-Hydroxy fatty acid + 2 Oxidized rubredoxin + H2O (R01347, EC 1.14.15.3). Catalysed by alkane 1-monooxygenase: C3V38_06555.
  Reduced rubredoxin + Alkane => Primary alcohol + Oxidized rubredoxin. Alkane + 2 Reduced rubredoxin + Oxygen + 2 H+ <=> 2 Oxidized rubredoxin + Primary alcohol + H2O (R02281, EC 1.14.15.3). Catalysed by alkane 1-monooxygenase: C3V38_06555.

## Modules complete in this genome
  beta-Oxidation, acyl-CoA synthesis (M00086)
  beta-Oxidation (M00087)
